Organism: Homo sapiens
Category: Metabolic

Description:
A triglyceride (TG, triacylglycerol, TAG, or triacylglyceride) is an ester derived from glycerol and three fatty acids. Triglycerides are the main constituents of body fat in humans and other animals, as well as vegetable fat. They are also present in the blood to enable the bidirectional transference of adipose fat and blood glucose from the liver, and are a major component of human skin oils. (Wikipedia) De novo biosynthesis of triglycerides is also known as the phosphatidic acid pathway, and it is mainly associated with the liver and adipose tissue. All membrane-localized enzymes are coloured dark green in the image. First, dihydroxyacetone phosphate (or glycerone phosphate) from glycolysis is used by the cytosolic enzyme glycerol-3-phosphate dehydrogenase [NAD(+)] to synthesize sn-glycerol 3-phosphate. Second, the mitochondrial outer membrane enzyme glycerol-3-phosphate acyltransferase esterifies an acyl-group to the sn-1 position of sn-glycerol 3-phosphate to form 1-acyl-sn-glycerol 3-phosphate (lysophosphatidic acid or LPA). The next three steps are localized to the endoplasmic reticulum membrane. The enzyme 1-acyl-sn-glycerol-3-phosphate acyltransferase converts LPA into phosphatidic acid (1,2-diacyl-sn-glycerol 3-phosphate) by esterifying an acyl-group to the sn-2 position of the glycerol backbone. Next, magnesium-dependent phosphatidate phosphatase catalyzes the conversion of phosphatidic acid into diacylglycerol. Last, the enzyme diacylglycerol O-acyltransferase synthesizes triacylglycerol from diacylglycerol and a fatty acyl-CoA.

Proteins:
Glycerol-3-phosphate acyltransferase 1, mitochondrial (GPAM, Q9HCL2); Glycerol-3-phosphate dehydrogenase [NAD(+)], cytoplasmic (GPD1, P21695); 1-acyl-sn-glycerol-3-phosphate acyltransferase alpha (AGPAT1, Q99943); Diacylglycerol O-acyltransferase 1 (DGAT1, O75907); Phosphatidate phosphatase LPIN1 (LPIN1, Q14693)

Metabolites:
Adrenoyl-CoA; Coenzyme A; DG(18:2(9Z,12Z)/22:0/0:0); Dihydroxyacetone phosphate; Docosanoyl-CoA; Glycerol 3-phosphate; Hydrogen Ion; LPA(18:2(9Z,12Z)/0:0); Linoleoyl-CoA; NAD; NADH; PA(18:2(9Z,12Z)/22:0); Phosphate; TG(18:2(9Z,12Z)/22:0/22:4(7Z,10Z,13Z,16Z)); Water

Reactions:
1. NADH + Dihydroxyacetone phosphate + Hydrogen Ion => NAD + Glycerol 3-phosphate; enzyme: Glycerol-3-phosphate dehydrogenase [NAD(+)], cytoplasmic (GPD1)
2. Linoleoyl-CoA + Glycerol 3-phosphate => Coenzyme A + LPA(18:2(9Z,12Z)/0:0); enzyme: Glycerol-3-phosphate acyltransferase 1, mitochondrial (GPAM)
3. LPA(18:2(9Z,12Z)/0:0) + Docosanoyl-CoA => Coenzyme A + PA(18:2(9Z,12Z)/22:0); enzyme: 1-acyl-sn-glycerol-3-phosphate acyltransferase alpha (AGPAT1)
4. Water + PA(18:2(9Z,12Z)/22:0) => DG(18:2(9Z,12Z)/22:0/0:0) + Phosphate; enzyme: Phosphatidate phosphatase LPIN1 (LPIN1)
5. DG(18:2(9Z,12Z)/22:0/0:0) + Adrenoyl-CoA => Coenzyme A + TG(18:2(9Z,12Z)/22:0/22:4(7Z,10Z,13Z,16Z)); enzyme: Diacylglycerol O-acyltransferase 1 (DGAT1)

Linked pathways:
Glycolysis via Dihydroxyacetone phosphate

References:
PMID 18238778, PMID 21873652, PMID 16214399, PMID 8944226, PMID 24549054, PMID 7772607, PMID 14702039, PMID 17974005

Pathway: De Novo Triacylglycerol Biosynthesis TG(18:2(9Z,12Z)/22:0/22:4(7Z,10Z,13Z,16Z)) (SMP0024182, PW025057)